One carbon pool by folate in an organism or community that the file does not name
Subsystem of SRR9206245.asm1 (Gibbons-Lab/2021_microbiome_course_data), a genome-scale metabolic model of an organism or community that the file does not name. It holds 3 reactions and 4 genes.
The model file names no subsystems; reactions are grouped by the subsystem or pathway that their identifiers have in BiGG, VMH, KEGG or MetaCyc, so a group may be only a fragment of its pathway.

- 7,8-Dihydrofolate + H+ + NADH → NAD+ + 5,6,7,8-Tetrahydrofolate in the cytosol. Dihydrofolate reductase (NAD+) (EC 1.5.1.3), encoded by k141_44_105.
- S Aminomethyldihydrolipoylprotein CH6NS2X + 5,6,7,8-Tetrahydrofolate → Dihydrolipolprotein H2S2X + 5,10-Methylenetetrahydrofolate + Ammonium in the cytosol. Glycine cleavage complex (EC 2.1.2.10), encoded by k141_67_99 or (k141_67_99 and k141_86_80).
- N1-(5-Phospho-D-ribosyl)glycinamide + H2O + 5,10-Methenyltetrahydrofolate → N2-Formyl-N1-(5-phospho-D-ribosyl)glycinamide + 2 H+ + 5,6,7,8-Tetrahydrofolate in the cytosol. FGFT_1, encoded by k141_98_438.